# O-Antigen repeat unit biosynthesis - Streptococcus sp. A12
KEGG pathway stra00542
Organism: Streptococcus sp. A12 (Prokaryotes > Bacteria > Bacilli > Streptococcus)
Derived from the reference map by orthology, which does not show that the pathway is active here.
Class: Metabolism > Glycan biosynthesis and metabolism

O-antigen is a repetitive glycan polymer synthesized as the most variable part in the lipopolysaccharide (LPS) biosynthesis (map00541). Structural diversity of O-antigen repeat units results from genetic diversity as summarized here for completely sequenced Escherichia coli genomes, many of which are for pathogenic strains.

## Genes
  ATM98_08680: UDP-N-acetylglucosamine--UDP-P N-acetylglucosaminyl-1-P transferase [K02851; EC 2.7.8.33, 2.7.8.35]
